Purine metabolism in Lactiplantibacillus plantarum 4_3
Subsystem of Lactobacillus plantarum 4_3 (Tjmoutinho/Lactobacillus), a genome-scale metabolic model of Lactiplantibacillus plantarum 4_3. It holds 46 reactions and 48 genes.
The model file names no subsystems; reactions are grouped by the subsystem or pathway that their identifiers have in BiGG, VMH, KEGG or MetaCyc, so a group may be only a fragment of its pathway.

1. ATP phosphohydrolase (protein-secreting) (rxn00062_c), EC 3.6.1.15, 3.6.1.3, 3.6.1.5
   H2O + ATP => ADP + Phosphate + H+  (cytosol)
   Genes: 1382366_._3_._peg_._206 or 1382366_._3_._peg_._2739

2. ATP:adenylylsulfate 3'-phosphotransferase (rxn00361_c), EC 2.7.1.25
   ATP + APS <=> ADP + 3-phosphoadenylylsulfate + H+  (cytosol)
   Genes: 1382366_._3_._peg_._2988

3. guanosine-3',5'-bis(diphosphate) 3'-diphosphohydrolase (rxn00242_c), EC 3.1.7.2
   H2O + Guanosine 3',5'-bis(diphosphate) => PPi + GDP  (cytosol)
   Genes: 1382366_._3_._peg_._2041

4. ATP:AMP phosphotransferase (rxn00097_c), EC 2.7.4.3
   ATP + AMP + H+ <=> 2 ADP  (cytosol)
   Genes: 1382366_._3_._peg_._1625

5. 2'-Deoxyguanosine 5'-triphosphate:oxydized-thioredoxin 2'-oxidoreductase (rxn05234_c), EC 1.17.4.2
   GTP + trdrd => H2O + dGTP + trdox  (cytosol)
   Genes: 1382366_._3_._peg_._2604

6. ATP:dGDP phosphotransferase (rxn01353_c), EC 2.7.4.6
   ATP + dGDP <=> ADP + dGTP  (cytosol)
   Genes: 1382366_._3_._peg_._87

7. ATP:deoxyguanosine 5'-phosphotransferase (rxn01444_c), EC 2.7.1.113
   ATP + Deoxyguanosine <=> ADP + H+ + dGMP  (cytosol)
   Genes: ((1382366_._3_._peg_._1659 or 1382366_._3_._peg_._2954) and (1382366_._3_._peg_._1659 or 1382366_._3_._peg_._2954)) or (1382366_._3_._peg_._1659 or 1382366_._3_._peg_._2954)

8. ATP:(d)GMP phosphotransferase (rxn01509_c), EC 2.7.4.12, 2.7.4.8
   ATP + H+ + dGMP <=> ADP + dGDP  (cytosol)
   Genes: 1382366_._3_._peg_._2369 or 1382366_._3_._peg_._2369

9. Adenosine ribohydrolase (rxn00927_c), EC 3.2.2.1, 3.2.2.7, 3.2.2.8
   H2O + Adenosine <=> D-Ribose + Adenine  (cytosol)
   Genes: 1382366_._3_._peg_._1756 or 1382366_._3_._peg_._891

10. Xanthosine ribohydrolase (rxn01545_c), EC 3.2.2.1, 3.2.2.8
   H2O + Xanthosine <=> D-Ribose + XAN  (cytosol)
   Genes: 1382366_._3_._peg_._1756

11. Inosine ribohydrolase (rxn01299_c), EC 3.2.2.1, 3.2.2.2, 3.2.2.8
   H2O + Inosine <=> D-Ribose + HYXN  (cytosol)
   Genes: 1382366_._3_._peg_._1756

12. Guanosine ribohydrolase (rxn01226_c), EC 3.2.2.1, 3.2.2.8
   H2O + Guanosine <=> D-Ribose + Guanine  (cytosol)
   Genes: 1382366_._3_._peg_._1756

13. GMP:diphosphate 5-phospho-alpha-D-ribosyltransferase (rxn00915_c), EC 2.4.2.22, 2.4.2.7, 2.4.2.8
   PRPP + Guanine => PPi + H+ + GMP  (cytosol)
   Genes: 1382366_._3_._peg_._1689

14. inosine-5'-phosphate:NADP+ oxidoreductase (aminating) (rxn00837_c), EC 1.6.6.8, 1.7.1.7
   NADPH + 2 H+ + GMP => NADP + NH3 + IMP  (cytosol)
   Genes: 1382366_._3_._peg_._346

15. IMP:L-aspartate ligase (GDP-forming) (rxn00838_c), EC 6.3.4.4
   GTP + L-Aspartate + IMP => Phosphate + GDP + 2 H+ + Adenylosuccinate  (cytosol)
   Genes: 1382366_._3_._peg_._345

16. N6-(1,2-dicarboxyethyl)AMP AMP-lyase (fumarate-forming) (rxn00800_c), EC 4.3.2.2
   Adenylosuccinate <=> AMP + Fumarate  (cytosol)
   Genes: 1382366_._3_._peg_._344 or 1382366_._3_._peg_._344

17. 1-(5'-Phosphoribosyl)-5-amino-4-(N-succinocarboxamide)-imidazole AMP-lyase (rxn03136_c), EC 4.3.2.2
   SAICAR <=> H+ + Fumarate + AICAR  (cytosol)
   Genes: 1382366_._3_._peg_._344 or 1382366_._3_._peg_._344

18. 10-Formyltetrahydrofolate:5'-phosphoribosyl-5-amino-4-imidazolecarboxamide formyltransferase (rxn03137_c), EC 2.1.2.3
   10-Formyltetrahydrofolate + AICAR <=> Tetrahydrofolate + FAICAR  (cytosol)
   Genes: 1382366_._3_._peg_._1852 and 1382366_._3_._peg_._1852

19. 10-Formyltetrahydrofolate:5'-phosphoribosylglycinamide formyltransferase (rxn03004_c), EC 2.1.2.2
   10-Formyltetrahydrofolate + GAR <=> H+ + Tetrahydrofolate + N-Formyl-GAR  (cytosol)
   Genes: 1382366_._3_._peg_._1853 or 1382366_._3_._peg_._1853

20. 5'-Phosphoribosylformylglycinamide:L-glutamine amido-ligase (ADP-forming) (rxn03084_c), EC 6.3.5.3
   H2O + ATP + L-Glutamine + N-Formyl-GAR => ADP + Phosphate + L-Glutamate + H+ + 5'-Phosphoribosylformylglycinamidine  (cytosol)
   Genes: 1382366_._3_._peg_._1856 and 1382366_._3_._peg_._1857 and 1382366_._3_._peg_._1858

21. 2-(Formamido)-N1-(5-phosphoribosyl)acetamidine cyclo-ligase (ADP-forming) (rxn02937_c), EC 6.3.3.1
   ATP + 5'-Phosphoribosylformylglycinamidine <=> ADP + Phosphate + H+ + AIR  (cytosol)
   Genes: 1382366_._3_._peg_._1854 or 1382366_._3_._peg_._1854

22. IMP 1,2-hydrolase (decyclizing) (rxn00832_c), EC 2.1.2.3, 3.5.4.10
   H2O + IMP <=> FAICAR  (cytosol)
   Genes: 1382366_._3_._peg_._1852 and 1382366_._3_._peg_._1852

23. IMP:NAD+ oxidoreductase (rxn00834_c), EC 1.1.1.205
   H2O + NAD + IMP <=> NADH + H+ + XMP  (cytosol)
   Genes: 1382366_._3_._peg_._280

24. ATP:GMP phosphotransferase (rxn00239_c), EC 2.7.4.8
   ATP + H+ + GMP <=> ADP + GDP  (cytosol)
   Genes: 1382366_._3_._peg_._2369 or 1382366_._3_._peg_._2369

25. IMP:diphosphate phospho-D-ribosyltransferase (rxn00836_c), EC 2.4.2.8
   PRPP + HYXN => PPi + H+ + IMP  (cytosol)
   Genes: 1382366_._3_._peg_._1689

26. XMP:pyrophosphate phosphoribosyltransferase (rxn01544_c), EC 2.4.2.22, 2.4.2.8
   PRPP + XAN => PPi + H+ + XMP  (cytosol)
   Genes: 1382366_._3_._peg_._1689 or 1382366_._3_._peg_._1559

27. Adenine aminohydrolase (rxn00926_c), EC 3.5.4.2
   H2O + H+ + Adenine => NH3 + HYXN  (cytosol)
   Genes: 1382366_._3_._peg_._1932

28. AMP:diphosphate phospho-D-ribosyltransferase (rxn00139_c), EC 2.4.2.7, 2.4.2.8
   PRPP + Adenine => PPi + AMP + H+  (cytosol)
   Genes: 1382366_._3_._peg_._2920 or 1382366_._3_._peg_._3160

29. 5-phosphoribosylamine:diphosphate phospho-alpha-D-ribosyltransferase (glutamate-amidating) (rxn00790_c), EC 2.4.2.14
   H2O + L-Glutamine + PRPP => PPi + L-Glutamate + H+ + 5-Phosphoribosylamine  (cytosol)
   Genes: 1382366_._3_._peg_._1855 or 1382366_._3_._peg_._2333

30. 5-Phospho-D-ribosylamine:glycine ligase (ADP-forming) (rxn02895_c), EC 6.3.4.13
   ATP + Glycine + 5-Phosphoribosylamine => ADP + Phosphate + H+ + GAR  (cytosol)
   Genes: 1382366_._3_._peg_._1851

31. ATP:GDP phosphotransferase (rxn00237_c), EC 2.7.4.6
   ATP + GDP <=> ADP + GTP  (cytosol)
   Genes: 1382366_._3_._peg_._87

32. 1-(5-Phosphoribosyl)-5-amino-4-carboxyimidazole:L-aspartate ligase (ADP-forming) (rxn03147_c), EC 6.3.2.6
   ATP + L-Aspartate + 5'-Phosphoribosyl-4-carboxy-5-aminoimidazole => ADP + Phosphate + H+ + SAICAR  (cytosol)
   Genes: 1382366_._3_._peg_._1859 or 1382366_._3_._peg_._1854

33. ATP:IDP phosphotransferase (rxn00515_c), EC 2.7.4.6
   ATP + IDP <=> ADP + ITP  (cytosol)
   Genes: 1382366_._3_._peg_._87

34. ADPribose ribophosphohydrolase (rxn00775_c), EC 3.6.1.-, 3.6.1.13, 3.6.1.21
   H2O + ADPribose => AMP + 2 H+ + ribose-5-phosphate  (cytosol)
   Genes: 1382366_._3_._peg_._2889

35. ATP:deoxyadenosine 5'-phosphotransferase (rxn01508_c), EC 2.7.1.76
   ATP + Deoxyadenosine <=> ADP + H+ + dAMP  (cytosol)
   Genes: (1382366_._3_._peg_._1659 or 1382366_._3_._peg_._2954) and (1382366_._3_._peg_._1659 or 1382366_._3_._peg_._2954)

36. ATP:dAMP phosphotransferase (rxn01127_c), EC 2.7.4.11, 2.7.4.3
   ATP + H+ + dAMP <=> ADP + dADP  (cytosol)
   Genes: 1382366_._3_._peg_._1625

37. ATP:dADP phosphotransferase (rxn00839_c), EC 2.7.4.6
   ATP + dADP <=> ADP + dATP  (cytosol)
   Genes: 1382366_._3_._peg_._87

38. 2'-Deoxyadenosine 5'-diphosphate:oxidized-thioredoxin 2'-oxidoreductase (rxn05231_c), EC 1.17.4.1
   ADP + trdrd => H2O + dADP + trdox  (cytosol)
   Genes: (1382366_._3_._peg_._1472 or 1382366_._3_._peg_._1961 or 1382366_._3_._peg_._886) and (1382366_._3_._peg_._1473 or 1382366_._3_._peg_._1962 or 1382366_._3_._peg_._1963 or 1382366_._3_._peg_._887 or 1382366_._3_._peg_._888) and (1382366_._3_._peg_._1813 or 1382366_._3_._peg_._1960 or 1382366_._3_._peg_._885)

39. ATP:GTP 3'-diphosphotransferase (rxn00303_c), EC 2.7.6.5
   ATP + GTP <=> AMP + 2 H+ + Guanosine 5'-triphosphate,3'-diphosphate  (cytosol)
   Genes: 1382366_._3_._peg_._2041 or (1382366_._3_._peg_._130 or 1382366_._3_._peg_._2852)

40. 2',3'-Cyclic AMP 3'-nucleotidohydrolase (rxn02521_c), EC 3.1.4.16
   H2O + 2',3'-Cyclic AMP => H+ + 3'-AMP  (cytosol)
   Genes: 1382366_._3_._peg_._841

41. 2',3'-Cyclic GMP 3'-nucleotidohydrolase (rxn03483_c), EC 3.1.4.16
   H2O + 2',3'-Cyclic GMP => H+ + Gp  (cytosol)
   Genes: 1382366_._3_._peg_._841

42. ATP:adenosine 5'-phosphotransferase (rxn00134_c), EC 2.7.1.20, 2.7.1.74
   ATP + Adenosine <=> ADP + AMP + H+  (cytosol)
   Genes: 1382366_._3_._peg_._3080

43. 2'-Deoxyguanosine 5'-diphosphate:oxidized-thioredoxin 2'-oxidoreductase (rxn05233_c), EC 1.17.4.1
   GDP + trdrd => H2O + dGDP + trdox  (cytosol)
   Genes: (1382366_._3_._peg_._1472 or 1382366_._3_._peg_._1961 or 1382366_._3_._peg_._886) and (1382366_._3_._peg_._1473 or 1382366_._3_._peg_._1962 or 1382366_._3_._peg_._1963 or 1382366_._3_._peg_._887 or 1382366_._3_._peg_._888) and (1382366_._3_._peg_._1813 or 1382366_._3_._peg_._1960 or 1382366_._3_._peg_._885)

44. 5-Hydroxyisourate amidohydrolase (rxn04453_c), EC 3.5.2.17
   H2O + 5-Hydroxyisourate => H+ + 5-Hydroxy-2-oxo-4-ureido-2,5-dihydro-1H-imidazole-5-carboxylate  (cytosol)
   Genes: 1382366_._3_._peg_._1838

45. rxn04457 (rxn04457_c)
   5-Hydroxy-2-oxo-4-ureido-2,5-dihydro-1H-imidazole-5-carboxylate => CO2 + (R)-Allantoin  (cytosol)

46. 2'-Deoxyadenosine 5'-triphosphate:oxydized-thioredoxin 2'-oxidoreductase (rxn05232_c), EC 1.17.4.2
   ATP + trdrd => H2O + dATP + trdox  (cytosol)
   Genes: 1382366_._3_._peg_._2604

Genes: 1382366_._3_._peg_._1689, 1382366_._3_._peg_._206, 1382366_._3_._peg_._2739, 1382366_._3_._peg_._344, 1382366_._3_._peg_._2988, 1382366_._3_._peg_._2041, 1382366_._3_._peg_._346, 1382366_._3_._peg_._1625, 1382366_._3_._peg_._1932, 1382366_._3_._peg_._2604, 1382366_._3_._peg_._1659, 1382366_._3_._peg_._2954, 1382366_._3_._peg_._1756, 1382366_._3_._peg_._891, 1382366_._3_._peg_._2920, 1382366_._3_._peg_._3160, 1382366_._3_._peg_._1855, 1382366_._3_._peg_._2333, 1382366_._3_._peg_._87, 1382366_._3_._peg_._345, 1382366_._3_._peg_._2369, 1382366_._3_._peg_._1859, 1382366_._3_._peg_._1854, 1382366_._3_._peg_._1559, 1382366_._3_._peg_._1852, 1382366_._3_._peg_._2889, 1382366_._3_._peg_._1851, 1382366_._3_._peg_._1472, 1382366_._3_._peg_._1961, 1382366_._3_._peg_._886, 1382366_._3_._peg_._1473, 1382366_._3_._peg_._1962, 1382366_._3_._peg_._1963, 1382366_._3_._peg_._887, 1382366_._3_._peg_._888, 1382366_._3_._peg_._1813, 1382366_._3_._peg_._1960, 1382366_._3_._peg_._885, 1382366_._3_._peg_._130, 1382366_._3_._peg_._2852, 1382366_._3_._peg_._841, 1382366_._3_._peg_._280, 1382366_._3_._peg_._1856, 1382366_._3_._peg_._1857, 1382366_._3_._peg_._1858, 1382366_._3_._peg_._3080, 1382366_._3_._peg_._1838, 1382366_._3_._peg_._1853